AGORA2 Helicobacter pylori B38: N-glycan degradation
Organism: Helicobacter pylori B38
3 reactions and 3 genes.
Reactions are grouped by the subsystem they have in other AGORA2 strains.

- CMP-N-acetyl-beta-neuraminate(2-) + alpha-N-acetylneuraminosyl-(2->3)-beta-D-galactosyl-(1->4)-beta-D-glucosylceramide(1-) <=> CMP + GD3 + H+ in the cytoplasm. CMP-N-acetylneuraminate:alpha-N-acetylneuraminyl-2,3-beta-D-galactoside alpha-2,8-N-acetylneuraminyltransferase, encoded by HELPY_RS04415.
- alpha-N-Acetylneuraminyl-2,3-beta-D-galactosyl-R + CMP-N-acetyl-beta-neuraminate(2-) <=> alpha-N-Acetylneuraminyl-2,8-alpha-N-acetylneuraminyl-2,3-beta-D- galactosyl-R + CMP + H+ in the cytoplasm. CMP-N-acetylneuraminate:alpha-N-acetylneuraminyl-2,3-beta-D-galactoside alpha-2,8-N-acetylneuraminyltransferase, encoded by HELPY_RS04415.
- D-Galactosyl-1,4-beta-D-glucosyl-R + UDP-D-galactose(2-) <=> D-Galactosyl-1,3-beta-D-galactosyl-1,4-beta-D-glucosyl-R + H+ + UDP in the cytoplasm. UDP-alpha-D-galactose:D-galactosyl-(1->4)-beta-D-glucosyl-R 3-beta-galactosyltransferase, encoded by HELPY_RS02390 or WP_001142229.1.

Genes: HELPY_RS04415, HELPY_RS02390, WP_001142229.1